Model Exported from COBRA Toolbox (emilpaulitz/PCM): photorespiration
Organism: an organism or community that the file does not name
7 reactions and 8 genes.

reaction | equation | compartment | EC | gene rule | PMID
(S)-malate:NAD+ oxidoreductase | NAD+ + Malate <-> NADH + Oxaloacetate + H+, proton | chloroplast | 1.1.1.37 | ATJea_3G43270 | -
5,10-Methylenetetrahydrofolate:glycine hydroxymethyltransferase | H2O, water + Glycine + 5,10-Methylenetetrahydrofolate <-> Serine + 5,6,7,8-Tetrahydrofolate | chloroplast | 2.1.2.1 | ATJea_4G39450 | -
glycerate transporter | Glycerate [chloroplast] <-> D-glycerate [cytosol] + photorespiration exchange constraint [chloroplast] | several | - | - | -
glycolate transporter | Glycolate [chloroplast] <-> Glycolate [cytosol] + photorespiration exchange constraint [chloroplast] | several | - | - | -
GCEA kinase | Adenosine 5-triphosphate + Glycerate -> Adenosine 5-diphosphate + H+, proton + 3-Phosphoglycerate | chloroplast | 2.7.1.31 | ATJea_1G72500 | -
RuBisCO | O2, oxygen + Ribulose 1,5-bisphosphate + 3 rubisco carboxylation/oxygenation constraint -> 2 H+, proton + 3-Phosphoglycerate + 2-Phosphoglycolate | chloroplast | 4.1.1.39 | (AtCg00490 and (ATJea_1G59840 or ATJea_5G38140 or ATJea_5G38150)) or (AtCg00490 and (ATJea_1G59840 or ATJea_5G38140 or ATJea_5G38150)) or (AtCg00490 and (ATJea_1G59840 or ATJea_5G38140 or ATJea_5G38150)) or (AtCg00490 and (ATJea_1G59840 or ATJea_5G38140 or ATJea_5G38150)) | -
2-phosphoglycolate phosphohydrolase | H2O, water + 2-Phosphoglycolate -> Orthophosphate + Glycolate | chloroplast | 3.1.3.18 | ATJea_5G36690 | -